A KEGG organism pathway
Organism: Wolbachia endosymbiont of Dirofilaria (Dirofilaria) immitis (Prokaryotes > Bacteria > Alphaproteobacteria > Wolbachia)
The steps and any description are KEGG's general ones. This genome's genes are matched to them by orthology.

[Genes]
- GOY12_02425: RNA pyrophosphohydrolase [K08311; EC 3.6.1.-]
- GOY12_01975: Rne/Rng family ribonuclease [K08300; EC 3.1.26.12]
- GOY12_03585: phosphopyruvate hydratase [K01689; EC 4.2.1.11]
- GOY12_02625: transcription termination factor Rho [K03628]
- GOY12_03005: MBL fold metallo-hydrolase [K12574; EC 3.1.-.-]
- dnaK (GOY12_01970): molecular chaperone DnaK [K04043]
- groL (GOY12_01620): chaperonin GroEL [K04077; EC 5.6.1.7]
- GOY12_01295: CCA tRNA nucleotidyltransferase [K00970; EC 2.7.7.19]

Name of this pathway: RNA degradation - Wolbachia endosymbiont of Dirofilaria (Dirofilaria) immitis
KEGG pathway wef03018
Class: Genetic Information Processing > Folding, sorting and degradation

The correct processing, quality control and turnover of cellular RNA molecules are critical to many aspects in the expression of genetic information. In eukaryotes, two major pathways of mRNA decay exist and both pathways are initiated by poly(A) shortening of the mRNA. In the 5' to 3' pathway, this is followed by decapping which then permits the 5' to 3' exonucleolytic degradation of transcripts. In the 3' to 5' pathway, the exosome, a large multisubunit complex, plays a key role. The exosome exists in archaeal cells, too. In bacteria, endoribonuclease E, a key enzyme involved in RNA decay and processing, organizes a protein complex called degradosome. RNase E or R interacts with the phosphate-dependent exoribonuclease polynucleotide phosphorylase, DEAD-box helicases, and additional factors in the RNA-degrading complex.
